Biosynthesis of nucleotide sugars - Physeter macrocephalus (sperm whale)
KEGG pathway pcad01250
Organism: Physeter macrocephalus (sperm whale) (Eukaryotes > Animals > Mammals > Artiodactyla)
Projected from a reference pathway through KEGG orthologs, so not all of it need apply to this organism.
Class: Pathway map

CMP-Neu5Ac/Neu5Gc biosynthesis, animals, UDP-GlcNAc => CMP-Neu5Ac => CMP-Neu5Gc (module M00955, complete in this genome)
1. UDP-N-acetyl-alpha-D-glucosamine => N-Acetyl-D-mannosamine. UDP-N-acetyl-alpha-D-glucosamine + H2O <=> N-Acetyl-D-mannosamine + UDP (R00414, EC 3.2.1.183). Catalysed by bifunctional UDP-N-acetylglucosamine 2-epimerase / N-acetylmannosamine kinase: GNE (102992566).
2. N-Acetyl-D-mannosamine => N-Acetyl-D-mannosamine 6-phosphate. ATP + N-Acetyl-D-mannosamine <=> ADP + N-Acetyl-D-mannosamine 6-phosphate (R02705, EC 2.7.1.60). Catalysed by bifunctional UDP-N-acetylglucosamine 2-epimerase / N-acetylmannosamine kinase: GNE.
3. N-Acetyl-D-mannosamine 6-phosphate => N-Acetylneuraminate 9-phosphate. N-Acetylneuraminate 9-phosphate + Orthophosphate <=> N-Acetyl-D-mannosamine 6-phosphate + Phosphoenolpyruvate + H2O (R04435, EC 2.5.1.56, 2.5.1.57). Catalysed by sialic acid synthase: NANS (102975186).
4. N-Acetylneuraminate 9-phosphate => N-Acetylneuraminate. N-Acetylneuraminate 9-phosphate + H2O <=> N-Acetylneuraminate + Orthophosphate (R01805, EC 3.1.3.29). Catalysed by N-acylneuraminate-9-phosphatase: 102982673.
5. N-Acetylneuraminate <=> CMP-N-acetylneuraminate. CTP + N-Acetylneuraminate <=> Diphosphate + CMP-N-acetylneuraminate (R01117, EC 2.7.7.43). Catalysed by N-acylneuraminate/3-deoxy-D-glycero-D-galacto-nononate cytidylyltransferase: CMAS (102986559).
6. CMP-N-acetylneuraminate <=> CMP-N-glycoloylneuraminate. CMP-N-acetylneuraminate + 2 Ferrocytochrome b5 + Oxygen + 2 H+ <=> CMP-N-glycoloylneuraminate + 2 Ferricytochrome b5 + H2O (R01115, EC 1.14.18.2). Catalysed by CMP-N-acetylneuraminate monooxygenase: 102977564.

UDP-GlcNAc biosynthesis, eukaryotes, Fru-6P => UDP-GlcNAc (module M00892, complete in this genome)
1. D-Fructose 6-phosphate => D-Glucosamine 6-phosphate. L-Glutamine + D-Fructose 6-phosphate <=> L-Glutamate + D-Glucosamine 6-phosphate (R00768, EC 2.6.1.16). Catalysed by glutamine---fructose-6-phosphate transaminase (isomerizing): GFPT1 (102987420), GFPT2 (102996056).
2. D-Glucosamine 6-phosphate => N-Acetyl-D-glucosamine 6-phosphate. Acetyl-CoA + D-Glucosamine 6-phosphate <=> CoA + N-Acetyl-D-glucosamine 6-phosphate (R02058, EC 2.3.1.4). Catalysed by glucosamine-phosphate N-acetyltransferase: GNPNAT1 (102986205).
3. N-Acetyl-D-glucosamine 6-phosphate <=> N-Acetyl-alpha-D-glucosamine 1-phosphate (R08193, EC 5.4.2.3). Catalysed by phosphoacetylglucosamine mutase: PGM3 (102993989).
4. N-Acetyl-alpha-D-glucosamine 1-phosphate => UDP-N-acetyl-alpha-D-glucosamine. UTP + N-Acetyl-alpha-D-glucosamine 1-phosphate <=> Diphosphate + UDP-N-acetyl-alpha-D-glucosamine (R00416, EC 2.7.7.23). Catalysed by UDP-N-acetylglucosamine/UDP-N-acetylgalactosamine diphosphorylase: UAP1L1 (102995630).

UDP-Glc biosynthesis, Glc => UDP-Glc (module M00549, complete in this genome)
1. alpha-D-Glucose => alpha-D-Glucose 6-phosphate. ATP + alpha-D-Glucose <=> ADP + alpha-D-Glucose 6-phosphate (R01786, EC 2.7.1.1, 2.7.1.2). Catalysed by hexokinase: 102983293, 102983383, HKDC1 (102983587), HK3 (102986420), 114484525; glucokinase: GCK (102974757).
2. alpha-D-Glucose 6-phosphate => D-Glucose 1-phosphate. D-Glucose 1-phosphate <=> alpha-D-Glucose 6-phosphate (R00959, EC 5.4.2.2). Catalysed by phosphoglucomutase: PGM1 (102991571); phosphoglucomutase / phosphopentomutase: PGM2 (102976351).
3. D-Glucose 1-phosphate => UDP-glucose. UTP + D-Glucose 1-phosphate <=> Diphosphate + UDP-glucose (R00289, EC 2.7.7.9). Catalysed by UTP--glucose-1-phosphate uridylyltransferase: UGP2 (102994064).

GDP-Man biosynthesis, Man => GDP-Man (module M01015, complete in this genome)
1. D-Mannose => D-Mannose 6-phosphate. ATP + D-Mannose <=> ADP + D-Mannose 6-phosphate (R01326, EC 2.7.1.1). Catalysed by hexokinase: 102983293, 102983383, HKDC1, HK3, 114484525.
2. D-Mannose 6-phosphate <=> D-Mannose 1-phosphate (R01818, EC 5.4.2.8). Catalysed by phosphomannomutase: PMM1 (102979085), PMM2 (102995840).
3. D-Mannose 1-phosphate => GDP-mannose. GTP + D-Mannose 1-phosphate <=> Diphosphate + GDP-mannose (R00885, EC 2.7.7.13). Catalysed by mannose-1-phosphate guanylyltransferase: GMPPA (102977859), GMPPB (102979783).

UDP-Gal biosynthesis, Gal => UDP-Gal (module M00554, complete in this genome)
1. alpha-D-Galactose => alpha-D-Galactose 1-phosphate. ATP + alpha-D-Galactose <=> ADP + alpha-D-Galactose 1-phosphate (R01092, EC 2.7.1.6). Catalysed by galactokinase: 102987344.
2. alpha-D-Galactose 1-phosphate => UDP-alpha-D-galactose. UDP-glucose + alpha-D-Galactose 1-phosphate <=> D-Glucose 1-phosphate + UDP-alpha-D-galactose (R00955, EC 2.7.7.12). Catalysed by UDPglucose--hexose-1-phosphate uridylyltransferase: GALT (102984057).

GDP-L-Fuc biosynthesis, GDP-Man => GDP-L-Fuc (module M01016, complete in this genome)
1. GDP-mannose => GDP-4-dehydro-6-deoxy-D-mannose. GDP-mannose <=> GDP-4-dehydro-6-deoxy-D-mannose + H2O (R00888, EC 4.2.1.47). Catalysed by GDPmannose 4,6-dehydratase: GMDS (102984059).
2. GDP-4-dehydro-6-deoxy-D-mannose => GDP-L-fucose. GDP-L-fucose + NADP+ <=> GDP-4-dehydro-6-deoxy-D-mannose + NADPH + H+ (R05692, EC 1.1.1.271). Catalysed by GDP-L-fucose synthase: GFUS (102996868).

GDP-L-Fuc biosynthesis, L-Fuc => GDP-L-Fuc (module M01001, complete in this genome)
1. L-Fucose => L-Fucose 1-phosphate. ATP + L-Fucose <=> ADP + L-Fucose 1-phosphate (R03161, EC 2.7.1.52). Catalysed by fucokinase: FCSK (102986794).
2. L-Fucose 1-phosphate => GDP-L-fucose. GTP + L-Fucose 1-phosphate <=> Diphosphate + GDP-L-fucose (R01951, EC 2.7.7.30). Catalysed by fucose-1-phosphate guanylyltransferase: FPGT (102989447).

UDP-Xyl/L-Ara biosynthesis, UDP-Glc => UDP-Xyl => UDP-L-Ala (module M00997, partly present)
1. UDP-glucose => UDP-glucuronate. UDP-glucose + H2O + 2 NAD+ <=> UDP-glucuronate + 2 NADH + 2 H+ (R00286, EC 1.1.1.22). Catalysed by UDPglucose 6-dehydrogenase: UGDH (102977004).
2. UDP-glucuronate => UDP-D-xylose. UDP-glucuronate <=> UDP-D-xylose + CO2 (R01384, EC 4.1.1.35). Catalysed by UDP-glucuronate decarboxylase: UXS1 (102982602).
3. UDP-D-xylose <=> UDP-L-arabinose. Reaction R01473. No gene is listed for this step.

Further reactions
* dTDP-glucose => dTDP-4-oxo-6-deoxy-D-glucose. dTDP-glucose <=> dTDP-4-oxo-6-deoxy-D-glucose + H2O (R06513, EC 4.2.1.46). Catalysed by dTDP-glucose 4,6-dehydratase: TGDS (102980223).
* D-Fructose 6-phosphate <=> D-Mannose 6-phosphate. D-Mannose 6-phosphate <=> D-Fructose 6-phosphate (R00772, EC 5.3.1.8). Catalysed by mannose-6-phosphate isomerase: MPI (102986201).
* N-Acetyl-alpha-D-galactosamine 1-phosphate => UDP-N-acetyl-D-galactosamine. UTP + N-Acetyl-alpha-D-galactosamine 1-phosphate <=> Diphosphate + UDP-N-acetyl-D-galactosamine (R10183, EC 2.7.7.83). Catalysed by UDP-N-acetylglucosamine/UDP-N-acetylgalactosamine diphosphorylase: UAP1L1.
* D-Mannose 6-phosphate => 3-Deoxy-D-glycero-D-galacto-non-2-ulopyranosonate 9-phosphate. Phosphoenolpyruvate + D-Mannose 6-phosphate + H2O <=> 3-Deoxy-D-glycero-D-galacto-non-2-ulopyranosonate 9-phosphate + Orthophosphate (R11439, EC 2.5.1.132). Catalysed by sialic acid synthase: NANS.
* 3-Deoxy-D-glycero-D-galacto-non-2-ulopyranosonate => CMP-3-deoxy-D-glycero-D-galacto-non-2-ulopyranosonate. CTP + 3-Deoxy-D-glycero-D-galacto-non-2-ulopyranosonate <=> Diphosphate + CMP-3-deoxy-D-glycero-D-galacto-non-2-ulopyranosonate (R11441, EC 2.7.7.92). Catalysed by N-acylneuraminate/3-deoxy-D-glycero-D-galacto-nononate cytidylyltransferase: CMAS.
* myo-Inositol => D-Glucuronate. myo-Inositol + Oxygen <=> D-Glucuronate + H2O (R01184, EC 1.13.99.1). Catalysed by inositol oxygenase: MIOX (102996162).
* N-Acetyl-D-glucosamine => N-Acetyl-D-glucosamine 6-phosphate. ATP + N-Acetyl-D-glucosamine <=> ADP + N-Acetyl-D-glucosamine 6-phosphate (R01201, EC 2.7.1.59). Catalysed by N-acetylglucosamine kinase: NAGK (102996567).
* UDP-glucose <=> UDP-alpha-D-galactose (R00291, EC 5.1.3.2). Catalysed by UDP-glucose 4-epimerase: GALE (102974640).
* alpha-D-Glucose 6-phosphate <=> D-Fructose 6-phosphate (R13199, EC 5.3.1.9). Catalysed by glucose-6-phosphate isomerase: GPI (102983432).
* D-Fructose => D-Fructose 6-phosphate. ATP + D-Fructose <=> ADP + D-Fructose 6-phosphate (R00760, EC 2.7.1.1). Catalysed by hexokinase: 102983293, 102983383, HKDC1, HK3, 114484525.
* D-Glucosamine => D-Glucosamine 6-phosphate. ATP + D-Glucosamine <=> ADP + D-Glucosamine 6-phosphate (R01961, EC 2.7.1.1). Catalysed by hexokinase: 102983293, 102983383, HKDC1, HK3, 114484525.
* N-Acetyl-D-galactosamine => N-Acetyl-alpha-D-galactosamine 1-phosphate. N-Acetyl-D-galactosamine + ATP <=> N-Acetyl-alpha-D-galactosamine 1-phosphate + ADP (R08967, EC 2.7.1.157). Catalysed by N-acetylgalactosamine kinase: GALK2 (102976259).

Modules complete in this genome
* UDP-Glc biosynthesis, Glc => UDP-Glc (M00549)
* UDP-Gal biosynthesis, Gal => UDP-Gal (M00554)
* UDP-GlcNAc biosynthesis, eukaryotes, Fru-6P => UDP-GlcNAc (M00892)
* CMP-Neu5Ac/Neu5Gc biosynthesis, animals, UDP-GlcNAc => CMP-Neu5Ac => CMP-Neu5Gc (M00955)
* GDP-L-Fuc biosynthesis, GDP-Man => GDP-L-Fuc (M01016)
* UDP-GlcNAc biosynthesis, GlcNAc => UDP-GlcNAc (M01003)
* GDP-Man biosynthesis, Man => GDP-Man (M01015)
* GDP-L-Fuc biosynthesis, L-Fuc => GDP-L-Fuc (M01001)
* GDP-Man biosynthesis, Fru-6P => GDP-Man (M01000)
